Atrazine degradation in Rubrobacter xylanophilus (strain DSM 9941 / NBRC 16129)
Subsystem of Path2Models BMID000000141687, a genome-scale metabolic model of Rubrobacter xylanophilus (strain DSM 9941 / NBRC 16129). It holds 4 reactions and 3 genes.
The model assigns no subsystems; reactions are grouped by the KEGG pathway of their KEGG reaction, so a group may be only a fragment of its pathway. Arrows are two-way because the pipeline did not curate directions.

reaction | equation | compartment | EC | gene rule | PMID
4-(ethylamino)-2-hydroxy-6-(isopropylamino)-1,3,5-triazine ethylaminohydrolase | H2O + 4-amino-6-chloro-1,3,5-triazin-2-ol ⇌ 2 H(+) + ammelide + Cl(-) | intracellular | 3.5.99.3 | Rxyl_2838 | -
Atrazine chlorohydrolase | H2O + atrazine ⇌ H(+) + 4-ethylamino-6-isopropylamino-1,3,5-triazin-2-ol + Cl(-) | intracellular | 3.8.1.8 | MetaCyc_GH8O_2898_MONOMER | -
4-(Ethylamino)-2-hydroxy-6-(isopropylamino)-1,3,5-triazine ethylaminohydrolase | H(+) + 4-ethylamino-6-isopropylamino-1,3,5-triazin-2-ol + H2O ⇌ N-isopropylammelide + ethylamine | intracellular | 3.5.99.3 | Rxyl_2838 or MetaCyc_GH8O_2898_MONOMER | -
N-Isopropylammelide isopropylaminohydrolase | H(+) + N-isopropylammelide + H2O ⇌ cyanuric acid + isopropylaminium | intracellular | 3.5.99.4 | MetaCyc_GH8O_227_MONOMER | -

Genes: Rxyl_2838, MetaCyc_GH8O_2898_MONOMER, MetaCyc_GH8O_227_MONOMER